# Arginine and proline metabolism - Corynebacterium diphtheriae BH8
KEGG pathway cdb00330
Organism: Corynebacterium diphtheriae BH8 (Prokaryotes > Bacteria > Actinomycetota > Corynebacterium)
The steps and any description are KEGG's general ones. This genome's genes are matched to them by orthology.
Class: Metabolism > Amino acid metabolism

[Proline biosynthesis, glutamate => proline (module M00015, complete in this genome)]
(1) L-Glutamate => L-Glutamyl 5-phosphate. ATP + L-Glutamate <=> ADP + L-Glutamyl 5-phosphate (R00239, EC 2.7.2.11). Catalysed by glutamate 5-kinase: proB (CDBH8_1749).
(2) L-Glutamyl 5-phosphate => L-Glutamate 5-semialdehyde. L-Glutamate 5-semialdehyde + Orthophosphate + NADP+ <=> L-Glutamyl 5-phosphate + NADPH + H+ (R03313, EC 1.2.1.41). Catalysed by glutamate-5-semialdehyde dehydrogenase: proA (CDBH8_1748).
(3) L-Glutamate 5-semialdehyde <=> (S)-1-Pyrroline-5-carboxylate. L-Glutamate 5-semialdehyde <=> (S)-1-Pyrroline-5-carboxylate + H2O (R03314). Non-enzymatic.
(4) (S)-1-Pyrroline-5-carboxylate <=> L-Proline. L-Proline + NADP+ <=> (S)-1-Pyrroline-5-carboxylate + NADPH + H+ (R01251, EC 1.5.1.2). Catalysed by pyrroline-5-carboxylate reductase: proC (CDBH8_0333).

[Further reactions]
* (S)-1-Pyrroline-5-carboxylate <=> L-Proline. L-Proline + NAD+ <=> (S)-1-Pyrroline-5-carboxylate + NADH + H+ (R01248, EC 1.5.1.2). Catalysed by pyrroline-5-carboxylate reductase: proC.
* L-1-Pyrroline-3-hydroxy-5-carboxylate => Hydroxyproline. Hydroxyproline + NAD+ <=> L-1-Pyrroline-3-hydroxy-5-carboxylate + NADH + H+ (R03291, EC 1.5.1.2). Catalysed by pyrroline-5-carboxylate reductase: proC.
* L-1-Pyrroline-3-hydroxy-5-carboxylate => Hydroxyproline. Hydroxyproline + NADP+ <=> L-1-Pyrroline-3-hydroxy-5-carboxylate + NADPH + H+ (R03293, EC 1.5.1.2). Catalysed by pyrroline-5-carboxylate reductase: proC.

[Modules complete in this genome]
* Proline biosynthesis, glutamate => proline (M00015)
